Arginine and proline metabolism in Providencia alcalifaciens Dmel2
Subsystem of EMBL GEMs Providencia alcalifaciens Dmel2, a genome-scale metabolic model of Providencia alcalifaciens Dmel2. It holds 25 reactions and 25 genes.
The model file names no subsystems; reactions are grouped by the subsystem or pathway that their identifiers have in BiGG, VMH, KEGG or MetaCyc, so a group may be only a fragment of its pathway.

reaction | equation | compartment | EC | gene rule | PMID
Acetylornithine deacetylase | N2-Acetyl-L-ornithine + H2O → Acetate + Ornithine | cytosol | 3.5.1.16 | argE | -
Ornithine carbamoyltransferase | Carbamoyl phosphate + Ornithine ⇌ L-Citrulline + H+ + Phosphate | cytosol | 2.1.3.3 | WP_006662435.1 | -
Argininosuccinate synthase | L-Aspartate + ATP + L-Citrulline → AMP + N(omega)-(L-Arginino)succinate + H+ + Diphosphate | cytosol | 6.3.4.5 | CO695_RS05270 or WP_006663177.1 | -
Argininosuccinate lyase | N(omega)-(L-Arginino)succinate ⇌ L-Arginine + Fumarate | cytosol | 4.3.2.1 | WP_006663177.1 | -
Arginine decarboxylase | L-Arginine + H+ → Agmatine + CO2 | cytosol | 4.1.1.19 | speA or WP_006661882.1 or WP_006663027.1 | -
Agmatinase | Agmatine + H2O → Putrescine + Urea | cytosol | 3.5.3.11 | WP_006661143.1 | -
Ornithine Decarboxylase | H+ + Ornithine → CO2 + Putrescine | cytosol | 4.1.1.17 | WP_006661882.1 or WP_006663303.1 | -
Acetylornithine transaminase | N2-Acetyl-L-ornithine + 2-Oxoglutarate ⇌ N-Acetyl-L-glutamate 5-semialdehyde + L-Glutamate | cytosol | 2.6.1.11 | WP_006663034.1 | -
N-acetyl-g-glutamyl-phosphate reductase | N-Acetyl-L-glutamate 5-semialdehyde + NADP+ + Phosphate ⇌ N-Acetyl-L-glutamyl 5-phosphate + H+ + NADPH | cytosol | 1.2.1.38 | argC | -
N-acetylornithine deacetylase | N-Acetyl-L-glutamate 5-semialdehyde + H2O → Acetate + L-Glutamate 5-semialdehyde | cytosol | - | argE | -
L-glutamate 5-semialdehyde dehydratase (spontaneous) | L-Glutamate 5-semialdehyde → 1-Pyrroline-5-carboxylate + H+ + H2O | cytosol | - | none (spontaneous) | -
1-pyrroline-5-carboxylate dehydrogenase | 1-Pyrroline-5-carboxylate + 2 H2O + NAD+ → L-Glutamate + H+ + NADH | cytosol | 1.5.1.12 | WP_006662065.1 | -
N-acetylglutamate synthase | Acetyl-CoA + L-Glutamate → N-Acetyl-L-glutamate + CoA + H+ | cytosol | 2.3.1.1 | argA | -
Acetylglutamate kinase | N-Acetyl-L-glutamate + ATP → N-Acetyl-L-glutamyl 5-phosphate + ADP | cytosol | 2.7.2.8 | WP_006663178.1 | -
Glutamate 5-kinase | ATP + L-Glutamate → ADP + L-Glutamate 5-phosphate | cytosol | 2.7.2.11 | WP_006662623.1 | -
Glutamate-5-semialdehyde dehydrogenase | L-Glutamate 5-phosphate + H+ + NADPH → L-Glutamate 5-semialdehyde + NADP+ + Phosphate | cytosol | 1.2.1.41 | WP_006662622.1 | -
Pyrroline-5-carboxylate reductase | 1-Pyrroline-5-carboxylate + 2 H+ + NADPH → NADP+ + L-Proline | cytosol | 1.5.1.2 | WP_006662643.1 | -
Proline dehydrogenase | FAD + L-Proline → 1-Pyrroline-5-carboxylate + FADH2 + H+ | cytosol | 1.5.99.8 | WP_006662065.1 | -
Aminopeptidase (pro-gly) | H2O + L-Prolinylglycine → Glycine + L-Proline | cytosol | - | pepA or WP_006661302.1 or WP_006662147.1 or WP_006662627.1 | -
Arginine decarboxylase | L-Arginine + H+ → Agmatine + CO2 | periplasm | 4.1.1.19 | speA | -
Carbamoyl-phosphate synthase (glutamine-hydrolysing) | 2 ATP + L-Glutamine + H2O + Bicarbonate → 2 ADP + Carbamoyl phosphate + L-Glutamate + 2 H+ + Phosphate | cytosol | 6.3.5.5 | carB or carA or (carB and carA) | -
Succinate-semialdehyde dehydrogenase (NAD) | H2O + NAD+ + Succinic semialdehyde → 2 H+ + NADH + Succinate | cytosol | 1.2.1.24 | CO695_RS00770 | -
Succinate-semialdehyde dehydrogenase (NADP) | H2O + NADP+ + Succinic semialdehyde → 2 H+ + NADPH + Succinate | cytosol | 1.2.1.79 | CO695_RS00770 | -
Glutathionylspermidine amidase | Glutathionylspermidine + H2O → Reduced glutathione + Spermidine | cytosol | 3.5.1.-, 3.5.1.78 | WP_006661733.1 | -
Glutathionylspermidine synthetase | ATP + Reduced glutathione + Spermidine → ADP + Glutathionylspermidine + H+ + Phosphate | cytosol | 6.3.1.8, 6.3.1.9 | WP_006661733.1 | -